Organism: Bos taurus
Category: Metabolite Pathway / Metabolic
Propagated by homology from SMP0021384

## Summary
A triglyceride (TG, triacylglycerol, TAG, or triacylglyceride) is an ester derived from glycerol and three fatty acids. Triglycerides are the main constituents of body fat in humans and other animals, as well as vegetable fat. They are also present in the blood to enable the bidirectional transference of adipose fat and blood glucose from the liver, and are a major component of human skin oils. (Wikipedia) De novo biosynthesis of triglycerides is also known as the phosphatidic acid pathway, and it is mainly associated with the liver and adipose tissue. All membrane-localized enzymes are coloured dark green in the image. First, dihydroxyacetone phosphate (or glycerone phosphate) from glycolysis is used by the cytosolic enzyme glycerol-3-phosphate dehydrogenase [NAD(+)] to synthesize sn-glycerol 3-phosphate. Second, the mitochondrial outer membrane enzyme glycerol-3-phosphate acyltransferase esterifies an acyl-group to the sn-1 position of sn-glycerol 3-phosphate to form 1-acyl-sn-glycerol 3-phosphate (lysophosphatidic acid or LPA). The next three steps are localized to the endoplasmic reticulum membrane. The enzyme 1-acyl-sn-glycerol-3-phosphate acyltransferase converts LPA into phosphatidic acid (1,2-diacyl-sn-glycerol 3-phosphate) by esterifying an acyl-group to the sn-2 position of the glycerol backbone. Next, magnesium-dependent phosphatidate phosphatase catalyzes the conversion of phosphatidic acid into diacylglycerol. Last, the enzyme diacylglycerol O-acyltransferase synthesizes triacylglycerol from diacylglycerol and a fatty acyl-CoA.

## Reactions among these elements
1. Dihydroxyacetone phosphate + NADH => Glycerol 3-phosphate + NAD; catalyst: Glycerol-3-phosphate dehydrogenase [NAD(+)], cytoplasmic (GPD1)
2. Palmitoleyl-CoA + Glycerol 3-phosphate => Coenzyme A + LysoPA(16:1(9Z)/0:0); catalyst: Glycerol-3-phosphate acyltransferase (GNPAT), glycerol-3-phosphate acyltransferase
3. LysoPA(16:1(9Z)/0:0) + Meadoyl-CoA => Coenzyme A + PA(16:1(9Z)/20:3(5Z,8Z,11Z)); catalyst: 1-Acyl-sn-glycerol-3-phosphate acyltransferase (AGPAT1)
4. PA(16:1(9Z)/20:3(5Z,8Z,11Z)) + Water => DG(16:1(9Z)/20:3(5Z,8Z,11Z)/0:0) + Phosphate; catalyst: Phosphatidate phosphatase
5. DG(16:1(9Z)/20:3(5Z,8Z,11Z)/0:0) + Palmitoleyl-CoA => TG(16:1(9Z)/20:3(5Z,8Z,11Z)/16:1(9Z)) + Coenzyme A; catalyst: Diacylglycerol O-acyltransferase

## Proteins
Glycerol-3-phosphate dehydrogenase [NAD(+)], cytoplasmic (GPD1, Q5EA88)

## Metabolites
Coenzyme A; DG(16:1(9Z)/20:3(5Z,8Z,11Z)/0:0); Dihydroxyacetone phosphate; Glycerol 3-phosphate; Hydrogen Ion; LysoPA(16:1(9Z)/0:0); Meadoyl-CoA; NAD; NADH; PA(16:1(9Z)/20:3(5Z,8Z,11Z)); Palmitoleyl-CoA; Phosphate; TG(16:1(9Z)/20:3(5Z,8Z,11Z)/16:1(9Z)); Water

## References
PMID 16305752, PMID 16276094, PMID 11860120, PMID 19393038, PMID 11827942, PMID 12077321

Pathway: De Novo Triacylglycerol Biosynthesis TG(16:1(9Z)/20:3(5Z,8Z,11Z)/16:1(9Z)) (SMP0154536)